A KEGG organism pathway
Organism: Escherichia coli O157:H7 Xuzhou21 (EHEC) (Prokaryotes > Bacteria > Enterobacteria > Escherichia)
The steps and any description are KEGG's general ones. This genome's genes are matched to them by orthology.

## Reactions
- Acetyl-CoA <=> Acetoacetyl-CoA. 2 Acetyl-CoA <=> CoA + Acetoacetyl-CoA (R00238, EC 2.3.1.9). Catalysed by acetyl-CoA C-acetyltransferase: CDCO157_3456.
- Acetoacetyl-CoA <=> Acetoacetate. Acetoacetyl-CoA + Acetate <=> Acetoacetate + Acetyl-CoA (R01359, EC 2.8.3.8). Catalysed by acetate CoA-transferase: CDCO157_2235.
- Succinate <=> Fumarate. Quinone + Succinate <=> Hydroquinone + Fumarate (R02164, EC 1.3.5.1). Catalysed by succinate dehydrogenase flavoprotein subunit: sdhA (CDCO157_0728); succinate dehydrogenase iron-sulfur subunit: sdhB (CDCO157_0729); succinate dehydrogenase cytochrome b subunit: sdhC (CDCO157_0726); succinate dehydrogenase membrane anchor subunit: sdhD (CDCO157_0727); succinate dehydrogenase flavoprotein subunit: CDCO157_4821; succinate dehydrogenase iron-sulfur subunit: CDCO157_4820; succinate dehydrogenase subunit C: CDCO157_4819.
- (R)-Malate <=> Pyruvate. (R)-Malate + NAD+ <=> Pyruvate + CO2 + NADH + H+ (R00215, EC 1.1.1.83). Catalysed by tartrate dehydrogenase/decarboxylase / D-malate dehydrogenase: CDCO157_2343.
- Butanal => Butanoyl-CoA. Butanal + CoA + NAD+ <=> Butanoyl-CoA + NADH + H+ (R01172, EC 1.2.1.10). Catalysed by acetaldehyde dehydrogenase / alcohol dehydrogenase: CDCO157_1670; acetaldehyde dehydrogenase: CDCO157_0394.
- Butanoyl-CoA <=> Butanoic acid. Butanoyl-CoA + Acetate <=> Butanoic acid + Acetyl-CoA (R01179, EC 2.8.3.8). Catalysed by acetate CoA-transferase: CDCO157_2235.
- Crotonoyl-CoA <=> (S)-3-Hydroxybutanoyl-CoA. (S)-3-Hydroxybutanoyl-CoA <=> Crotonoyl-CoA + H2O (R03026, EC 4.2.1.17). Catalysed by 3-hydroxyacyl-CoA dehydrogenase / enoyl-CoA hydratase / 3-hydroxybutyryl-CoA epimerase: fadJ (CDCO157_2989); 3-hydroxyacyl-CoA dehydrogenase / enoyl-CoA hydratase / 3-hydroxybutyryl-CoA epimerase / enoyl-CoA isomerase: fadB (CDCO157_4512).
- (S)-3-Hydroxybutanoyl-CoA <=> Acetoacetyl-CoA. (S)-3-Hydroxybutanoyl-CoA + NAD+ <=> Acetoacetyl-CoA + NADH + H+ (R01975, EC 1.1.1.35). Catalysed by 3-hydroxyacyl-CoA dehydrogenase / enoyl-CoA hydratase / 3-hydroxybutyryl-CoA epimerase: fadJ; 3-hydroxyacyl-CoA dehydrogenase / enoyl-CoA hydratase / 3-hydroxybutyryl-CoA epimerase / enoyl-CoA isomerase: fadB.
- (S)-3-Hydroxybutanoyl-CoA <=> (R)-3-Hydroxybutanoyl-CoA (R03276, EC 5.1.2.3). Catalysed by 3-hydroxyacyl-CoA dehydrogenase / enoyl-CoA hydratase / 3-hydroxybutyryl-CoA epimerase: fadJ; 3-hydroxyacyl-CoA dehydrogenase / enoyl-CoA hydratase / 3-hydroxybutyryl-CoA epimerase / enoyl-CoA isomerase: fadB.

The pathway described above: Butanoate metabolism - Escherichia coli O157:H7 Xuzhou21 (EHEC)
KEGG pathway elx00650
Class: Metabolism > Carbohydrate metabolism

## Modules complete in this genome
- GABA (gamma-Aminobutyrate) shunt (M00027)
